# Penicillin and cephalosporin biosynthesis - Stenotrophomonas sp. P2112
KEGG pathway stez00311
Organism: Stenotrophomonas sp. P2112 (Prokaryotes > Bacteria > other Gammaproteobacteria > Stenotrophomonas)
The steps and any description are KEGG's general ones. This genome's genes are matched to them by orthology.
Only part of this genome's gene assignments is listed here.
Class: Metabolism > Biosynthesis of other secondary metabolites

## Reactions
  Penicillin => 6-Aminopenicillanate. Penicillin + H2O <=> Carboxylate + 6-Aminopenicillanate (R02170, EC 3.5.1.11). Catalysed by penicillin G amidase: ACEPA4_06700.
  Penicillin => Penicilloic acid. Penicillin + H2O <=> Penicilloic acid (R06363, EC 3.5.2.6). Catalysed by beta-lactamase class A: blaL2 (ACEPA4_15565).
